One subsystem of Path2Models BMID000000140518, a genome-scale metabolic model of Escherichia coli O8 (strain IAI1): 16 reactions and 26 genes.
The model assigns no subsystems; reactions are grouped by the KEGG pathway of their KEGG reaction, so a group may be only a fragment of its pathway. Arrows are two-way because the pipeline did not curate directions.

1. O3-acetyl-L-serine:hydrogen-sulfide 2-amino-2-carboxyethyltransferase, EC 2.5.1.47, 2.5.1.49, 2.5.1.65, 4.2.99.8
   acetate + L-cysteine zwitterion ⇌ O-acetyl-L-serine zwitterion + hydrogen sulfide  (intracellular)
   Genes: ECIAI1_2472 or ECIAI1_2478 or MetaCyc_GJ84_2502_MONOMER or MetaCyc_GJ84_2508_MONOMER
   KEGG R00897

2. acetyl-CoA:L-serine O-acetyltransferase, EC 2.3.1.30
   CoA + O-acetyl-L-serine zwitterion ⇌ acetyl-CoA(4-) + L-serine  (intracellular)
   Genes: ECIAI1_3780 or MetaCyc_GJ84_3809_MONOMER
   KEGG R00586

3. O4-succinyl-L-homoserine:hydrogen sulfide S-(3-amino-3-carboxypropyl)transferase, EC 2.5.1.-, 2.5.1.48, 4.2.99.9
   O-succinyl-L-homoserinate(1-) + hydrogen sulfide ⇌ homocysteine zwitterion + succinate(2-)  (intracellular)
   Genes: ECIAI1_4148
   KEGG R01288

4. Taurine, 2-oxoglutarate:O2 oxidoreductase (sulfite-forming), EC 1.14.11.17
   CO(2) + ammonioacetaldehyde + succinate(2-) + HSO(3)(-) ⇌ 2-oxoglutarate + taurine + dioxygen  (intracellular)
   Genes: ECIAI1_0367 or MetaCyc_GJ84_367_MONOMER
   KEGG R05320

5. alkanesulfonate, reduced-FMN:oxygen oxidoreductase, EC 1.14.14.5
   2 H(+) + H2O + aldehyde + flavin mononucleotide + HSO(3)(-) ⇌ FMNH2 + dioxygen + an alkanesulfonate  (intracellular)
   Genes: MetaCyc_GJ84_986_MONOMER
   KEGG R07210

6. hydrogen-sulfide:NADP+ oxidoreductase, EC 1.8.1.2, 1.8.2.2
   3 H2O + 3 NADP(+) + hydrogen sulfide ⇌ 3 H(+) + 3 NADPH + HSO(3)(-)  (intracellular)
   Genes: ECIAI1_2867 or ECIAI1_2868 or MetaCyc_GJ84_2897_MONOMER or MetaCyc_GJ84_2898_MONOMER
   KEGG R00858

7. adenosine 3',5'-bisphosphate,sulfite:oxidized-thioredoxin oxidoreductase (3'-phosphoadenosine-5'-phosphosulfate -forming), EC 1.8.4.8
   H(+) + thioredoxin disulfide + adenosine 3',5'-bisphosphate + HSO(3)(-) ⇌ thioredoxin + 3'-phosphoadenosine-5'-phosphosulfate  (intracellular)
   Genes: ECIAI1_2866 or MetaCyc_GJ84_2896_MONOMER
   KEGG R02021

8. ATP:adenylylsulfate 3'-phosphotransferase, EC 2.7.1.25
   H(+) + 3'-phosphoadenosine-5'-phosphosulfate + ADP ⇌ adenosine 5'-phosphosulfate + ATP  (intracellular)
   Genes: ECIAI1_2852 or ECIAI1_4448 or MetaCyc_GJ84_2883_MONOMER
   KEGG R00509

9. ATP:sulfate adenylyltransferase, EC 2.7.7.4
   H(+) + ATP + sulfate ⇌ diphosphate(3-) + adenosine 5'-phosphosulfate  (intracellular)
   Genes: ECIAI1_2853 or ECIAI1_2854 or MetaCyc_GJ84_2884_MONOMER or MetaCyc_GJ84_2885_MONOMER
   KEGG R00529

10. 3'-Phospho-5'-adenylyl sulfate 3'-phosphohydrolase, EC 3.1.3.7
   H2O + 3'-phosphoadenosine-5'-phosphosulfate ⇌ adenosine 5'-phosphosulfate + phosphate  (intracellular)
   Genes: ECIAI1_4448 or ECIAI1_2852
   KEGG R00508

11. ADP:sulfate adenylyltransferase, EC 2.7.7.5
   H(+) + sulfate + ADP ⇌ adenosine 5'-phosphosulfate + phosphate  (intracellular)
   Genes: ECIAI1_2853 or ECIAI1_2854
   KEGG R00530

12. Adenylylsulfate sulfohydrolase, EC 3.6.2.1
   H2O + adenosine 5'-phosphosulfate ⇌ 2 H(+) + AMP + sulfate  (intracellular)
   Genes: ECIAI1_2853 or ECIAI1_2854
   KEGG R00531

13. Hydrogen-sulfide:ferredoxin oxidoreductase, EC 1.8.7.1
   8 H(+) + 3 reduced ferredoxin + HSO(3)(-) ⇌ 3 oxidized ferredoxin + 3 H2O + hydrogen sulfide  (intracellular)
   Genes: ECIAI1_2867 or ECIAI1_2868
   KEGG R00859

14. hydrogen-sulfide:acceptor oxidoreductase, EC 1.8.99.1
   3 H2O + hydrogen sulfide + an oxidized electron acceptor ⇌ 6 H(+) + AH2 + HSO(3)(-)  (intracellular)
   Genes: ECIAI1_2867 or ECIAI1_2868
   KEGG R00861

15. thiosulfate:cyanide sulfurtranserase, EC 2.8.1.1
   H(+) + hydrogen cyanide + trioxidosulfanidosulfate(1-) ⇌ H(+) + isothiocyanic acid + HSO(3)(-)  (intracellular)
   Genes: MetaCyc_GJ84_1350_MONOMER or MetaCyc_GJ84_3601_MONOMER
   KEGG R01931

16. Succinyl-CoA:L-homoserine O-succinyltransferase, EC 2.3.1.46
   CoA + O-succinyl-L-homoserinate(1-) ⇌ L-homoserine zwitterion + succinyl-CoA(5-)  (intracellular)
   Genes: ECIAI1_4233
   KEGG R01777

Genes: ECIAI1_2853, ECIAI1_2854, MetaCyc_GJ84_2884_MONOMER, MetaCyc_GJ84_2885_MONOMER, ECIAI1_2852, ECIAI1_4448, MetaCyc_GJ84_2883_MONOMER, ECIAI1_4148, ECIAI1_2472, ECIAI1_2478, MetaCyc_GJ84_2502_MONOMER, MetaCyc_GJ84_2508_MONOMER, ECIAI1_3780, MetaCyc_GJ84_3809_MONOMER, ECIAI1_4233, ECIAI1_0367, MetaCyc_GJ84_367_MONOMER, ECIAI1_2866, MetaCyc_GJ84_2896_MONOMER, ECIAI1_2867, ECIAI1_2868, MetaCyc_GJ84_2897_MONOMER, MetaCyc_GJ84_2898_MONOMER, MetaCyc_GJ84_1350_MONOMER, MetaCyc_GJ84_3601_MONOMER, MetaCyc_GJ84_986_MONOMER

Subsystem: Sulfur metabolism